AGORA2 Helicobacter pylori Hp A 5: Bile acid metabolism
Organism: Helicobacter pylori Hp A 5
3 reactions and 1 gene.
Reactions are grouped by the subsystem they have in other AGORA2 strains.

reaction | equation | compartment | EC | gene rule | PMID
7alpha,12alpha-dihydroxy-3-oxochol-4-enoate hydro-lyase | 7alpha,12alpha-Dihydroxy-3-oxochol-4-enoate <-> H2O + 12alpha-Hydroxy-3-oxochola-4,6-dienoate | cytoplasm | - | WP_000955575.1 | -
Glycodeoxycholate hydrolysis by bile salt hydrolase (EC 3.5.1.24), periplasmatic | Glycodeoxycholic Acid + H2O -> deoxycholic acid + Glycine + H+ | periplasm | - | - | -
Taurodeoxycholate hydrolysis by bile salt hydrolase (EC 3.5.1.24), periplasmatic | H2O + Taurodeoxycholic acid -> deoxycholic acid + Taurine | periplasm | - | - | -